Riboflavin metabolism in Gardnerella vaginalis
Subsystem of 2702.478 (emmamglass/bacterialvaginosis_interactions), a genome-scale metabolic model of Gardnerella vaginalis. It holds 4 reactions and 3 genes.
The model file names no subsystems; reactions are grouped by the subsystem or pathway that their identifiers have in BiGG, VMH, KEGG or MetaCyc, so a group may be only a fragment of its pathway.
Identifiers like clt:CM240_0372 are KEGG genes, often of other species, which seem to stand in for this genome's matching genes.

1. 5-amino-6-(5-phosphoribitylamino)uracil phosphatase, EC 3.1.3.-, 3.1.3.104
   5-Amino-6--5-phosphoribitylaminouracil + H2O → 4--1-D-Ribitylamino-5-aminouracil + Phosphate  (cytosol)
   Genes: clt:CM240_0372

2. ATP:riboflavin 5'-phosphotransferase, EC 2.7.1.26
   Riboflavin + ATP ⇌ ADP + FMN  (cytosol)
   Genes: gvh:HMPREF9231_1208 or sbr:SY1_23010

3. ATP:FMN adenylyltransferase, EC 2.7.7.2
   ATP + FMN → FAD + PPi  (cytosol)
   Genes: gvh:HMPREF9231_1208 or sbr:SY1_23010

4. FAD nucleotidohydrolase, EC 3.6.1.18, 3.6.1.9
   FAD + H2O → FMN + AMP + 2 H+  (cytosol)